MetaCyc:NAD de novo biosynthesis I in Arabidopsis thaliana
Subsystem of Model Exported from COBRA Toolbox (emilpaulitz/PCM), a genome-scale metabolic model of Arabidopsis thaliana. It holds 6 reactions and 7 genes.

reaction | equation | compartment | EC | gene rule | PMID
R00481: L-aspartate:oxygen oxidoreductase | O2, oxygen + Aspartate -> Hydrogen peroxide + iminoaspartate | chloroplast | 1.4.3.16 | LOC104419261 | -
QS_h: Quinolinate synthase | Dihydroxyacetone phosphate + iminoaspartate -> 2 H2O, water + Orthophosphate + H+, proton + quinolinate | chloroplast | 2.5.1.72 | - | -
R00257: deamido-NAD+:L-glutamine amido-ligase (AMP-forming) | H2O, water + Adenosine 5-triphosphate + Glutamine + Deamino-NAD+ -> NAD+ + Diphosphate, Pyrophosphate + Adenosine 5-monophosphate + Glutamate + H+, proton | chloroplast | 6.3.5.1 | Potri.003G143700 or Potri.001G087400 | -
QAPRTase_h: quinolinic acid phosphoribosyltransferase | 2 H+, proton + 5-Phosphoribosyl 1-pyrophosphate + quinolinate -> CO2, carbon dioxide + Diphosphate, Pyrophosphate + Nicotinic acid ribonucleotide | chloroplast | 2.4.2.19 | LOC104453720 | -
R03005: ATP:nicotinamide-nucleotide adenylyltransferase | Adenosine 5-triphosphate + H+, proton + Nicotinic acid ribonucleotide -> Diphosphate, Pyrophosphate + Deamino-NAD+ | chloroplast | 2.7.7.1, 2.7.7.18 | Potri.005G032300 or Potri.013G021900 or Potri.T047200 | -
R00189: deamido-NAD+:ammonia ligase (AMP-forming) | Adenosine 5-triphosphate + Ammonia + Deamino-NAD+ -> NAD+ + Diphosphate, Pyrophosphate + Adenosine 5-monophosphate + H+, proton | chloroplast | 6.3.1.5, 6.3.5.1 | unknown gene | -